Cardiolipin Biosynthesis CL(8:0/10:0/12:0/a-25:0) (SMP0226200)

Organism: Homo sapiens
Category: Metabolite Pathway / Metabolic

Summary
Cardiolipin (CL) is an important component of the inner mitochondrial membrane where it constitutes about 20% of the total lipid composition. It is essential for the optimal function of numerous enzymes that are involved in mitochondrial energy metabolism (Wikipedia). Cardiolipin biosynthesis occurs mainly in the mitochondria, but there also exists an alternative synthesis route for CDP-diacylglycerol that takes place in the endoplasmic reticulum. This second route may supplement this pathway. All membrane-localized enzymes are coloured dark green in the image. First, dihydroxyacetone phosphate (or glycerone phosphate) from glycolysis is used by the cytosolic enzyme glycerol-3-phosphate dehydrogenase [NAD(+)] to synthesize sn-glycerol 3-phosphate. Second, the mitochondrial outer membrane enzyme glycerol-3-phosphate acyltransferase esterifies an acyl-group to the sn-1 position of sn-glycerol 3-phosphate to form 1-acyl-sn-glycerol 3-phosphate (lysophosphatidic acid or LPA). Third, the enzyme 1-acyl-sn-glycerol-3-phosphate acyltransferase converts LPA into phosphatidic acid (PA or 1,2-diacyl-sn-glycerol 3-phosphate) by esterifying an acyl-group to the sn-2 position of the glycerol backbone. PA is then transferred to the inner mitochondrial membrane to continue cardiolipin synthesis. Fourth, magnesium-dependent phosphatidate cytidylyltransferase catalyzes the conversion of PA into CDP-diacylglycerol. Fifth, CDP-diacylglycerol--glycerol-3-phosphate 3-phosphatidyltransferase synthesizes phosphatidylglycerophosphate (PGP). Sixth, phosphatidylglycerophosphatase and protein-tyrosine phosphatase dephosphorylates PGP to form phosphatidylglycerol (PG). Last, cardiolipin synthase catalyzes the synthesis of cardiolipin by transferring a phosphatidyl group from a second CDP-diacylglycerol to PG. It requires a divalent metal cation cofactor.

Reactions among these elements
1. Dihydroxyacetone phosphate + NADH => Glycerol 3-phosphate + NAD; enzyme: Glycerol-3-phosphate dehydrogenase [NAD(+)], cytoplasmic (GPD1)
2. Octanoyl-CoA + Glycerol 3-phosphate => Coenzyme A + LysoPA(8:0/0:0); enzyme: Glycerol-3-phosphate acyltransferase (GPAM)

Proteins
Glycerol-3-phosphate dehydrogenase [NAD(+)], cytoplasmic (GPD1, P21695); 1-Acyl-sn-glycerol-3-phosphate acyltransferase epsilon (AGPAT5, Q9NUQ2); Phosphatidate cytidylyltransferase 2 (CDS2, O95674); CDP-diacylglycerol--glycerol-3-phosphate 3-phosphatidyltransferase, mitochondrial (PGS1, Q32NB8); Phosphatidylglycerophosphatase and protein-tyrosine phosphatase 1 (PTPMT1, Q8WUK0); Cardiolipin synthase (CRLS1, Q9UJA2); Glycerol-3-phosphate acyltransferase

Genes in the diagram
GPAM

Metabolites
Coenzyme A; Cytidine monophosphate; Cytidine triphosphate; Decanoyl-CoA; Dihydroxyacetone phosphate; Glycerol 3-phosphate; Hydrogen Ion; LysoPA(8:0/0:0); NAD; NADH; Octanoyl-CoA; PA(8:0/10:0); PG(16:0/16:0); Phosphate; Pyrophosphate; Water

References
PMID 16678169, PMID 21173190, PMID 22409430, PMID 18238778, PMID 16460752, PMID 24549054, PMID 7772607, PMID 14702039, PMID 17974005